Purine synthesis in Escherichia coli p0305293 4
Subsystem of AGORA2 Escherichia coli p0305293 4, a genome-scale metabolic model of Escherichia coli p0305293 4, version 2.01. It holds 13 reactions and 13 genes.

- N6-(1,2-Dicarboxyethyl)-AMP <-> AMP + Fumarate in the cytosol. adenylsuccinate lyase (EC 4.3.2.2), encoded by ECP03052934_RS08190.
- (S)-2-[5-Amino-1-(5-phospho-D-ribosyl)imidazole-4-carboxamido]succinate <-> 5-Amino-1-(5-Phospho-D-ribosyl)imidazole-4-carboxamide + Fumarate in the cytosol. adenylosuccinate lyase (EC 4.3.2.2), encoded by ECP03052934_RS08190.
- 10-Formyltetrahydrofolate + 5-Amino-1-(5-Phospho-D-ribosyl)imidazole-4-carboxamide <-> 5-Formamido-1-(5-phospho-D-ribosyl)imidazole-4-carboxamide + 5,6,7,8-Tetrahydrofolate in the cytosol. Phosphoribosylaminoimidazolecarboxamide Formyltransferase (EC 2.1.2.3), encoded by 1116092.3.4631_12.peg.
- Water + IMP <-> 5-Formamido-1-(5-phospho-D-ribosyl)imidazole-4-carboxamide in the cytosol. IMP Cyclohydrolase (EC 2.1.2.3, 3.5.4.10), encoded by 1116092.3.4631_12.peg.
- L-glutamine + Water + 5-Phospho-alpha-D-ribose 1-diphosphate -> L-glutamate + Diphosphate + 5-Phospho-beta-D-ribosylamine in the cytosol. Glutamine Phosphoribosyldiphosphate Amidotransferase (EC 2.4.2.14), encoded by 1116092.3.2867.peg.
- ATP + Glycine + 5-Phospho-beta-D-ribosylamine -> ADP + N1-(5-Phospho-D-ribosyl)glycinamide + proton + hydrogenphosphate in the cytosol. phosphoribosylglycinamide synthetase (EC 6.3.4.13), encoded by 1116092.3.4630.peg.
- 10-Formyltetrahydrofolate + N1-(5-Phospho-D-ribosyl)glycinamide -> N2-Formyl-N1-(5-phospho-D-ribosyl)glycinamide + proton + 5,6,7,8-Tetrahydrofolate in the cytosol. phosphoribosylglycinamide formyltransferase, irreversible (EC 2.1.2.2), encoded by 1116092.3.2487_4.peg or 1116092.3.3034_3.peg.
- ATP + N2-Formyl-N1-(5-phospho-D-ribosyl)glycinamide + L-glutamine + Water -> ADP + 2-(Formamido)-N1-(5-phospho-D-ribosyl)acetamidine + L-glutamate + proton + hydrogenphosphate in the cytosol. Phosphoribosylformylglycinamidine Synthase (EC 6.3.5.3), encoded by 1116092.3.3095_5_6.peg or 1116092.3.3095_5_6.peg.
- ATP + 2-(Formamido)-N1-(5-phospho-D-ribosyl)acetamidine -> ADP + 5-amino-1-(5-phospho-D-ribosyl)imidazole + 2 proton + hydrogenphosphate in the cytosol. phosphoribosylaminoimidazole synthase (EC 6.3.3.1), encoded by 1116092.3.3033_8.peg.
- 5-amino-1-(5-phospho-D-ribosyl)imidazole + ATP + Bicarbonate -> 5-amino-1-(5-phospho-D-ribosyl)imidazole-4-carboxylate + ADP + proton + hydrogenphosphate in the cytosol. Phosphoribosylaminoimidazole carboxylase (EC 4.1.1.21), encoded by 1116092.3.914_9.peg or 1116092.3.915_22.peg.
- 5-amino-1-(5-phospho-D-ribosyl)imidazole-4-carboxylate + L-aspartate + ATP -> (S)-2-[5-Amino-1-(5-phospho-D-ribosyl)imidazole-4-carboxamido]succinate + ADP + proton + hydrogenphosphate in the cytosol. phosphoribosylaminoimidazolesuccinocarboxamide synthase (EC 6.3.2.6), encoded by 1116092.3.3007_10.peg.
- ATP + Formate + N1-(5-Phospho-D-ribosyl)glycinamide -> ADP + N2-Formyl-N1-(5-phospho-D-ribosyl)glycinamide + proton + hydrogenphosphate in the cytosol. GAR transformylase-T (EC 2.1.2.-), encoded by ECP03052934_RS12765.
- ATP + Inosine -> ADP + proton + IMP in the cytosol. Insosine Kinase (EC 2.7.1.73), encoded by ECP03052934_RS04465.